NAD metabolism in Cutibacterium acnes HL005PA1
Subsystem of AGORA2 Cutibacterium acnes HL005PA1, a genome-scale metabolic model of Cutibacterium acnes HL005PA1, version 2.01. It holds 17 reactions and 25 genes.

1. NAD Kinase, EC 2.7.1.23
   ATP + Nicotinamide adenine dinucleotide -> ADP + proton + Nicotinamide adenine dinucleotide phosphate  (cytosol)
   Genes: HMPREF9594_RS03905 or WP_002519392.1

2. NAD kinase (dTTP), EC 2.7.1.23
   dTTP + Nicotinamide adenine dinucleotide -> dTDP + proton + Nicotinamide adenine dinucleotide phosphate  (cytosol)
   Genes: WP_002519392.1 or HMPREF9594_RS03905

3. NADP phosphatase, EC 3.1.3.-, 3.1.3.1, 3.1.3.2
   Water + Nicotinamide adenine dinucleotide phosphate -> Nicotinamide adenine dinucleotide + hydrogenphosphate  (cytosol)
   Genes: WP_032496928.1

4. nicotinamide-nucleotide adenylyltransferase, EC 2.7.7.1, 2.7.7.18
   ATP + proton + NMN -> Nicotinamide adenine dinucleotide + Diphosphate  (cytosol)
   Genes: (WP_002516532.1 or HMPREF9594_RS04085) or HMPREF9594_RS01360

5. NMN phosphatase, EC 3.1.3.2
   ADP + proton + NMN -> ATP + N-Ribosylnicotinamide  (cytosol)
   Genes: HMPREF9594_RS05055

6. Purine-Nucleoside Phosphorylase, EC 2.4.2.-, 2.4.2.1
   hydrogenphosphate + N-Ribosylnicotinamide <-> proton + Nicotinamide + alpha-D-Ribose 1-phosphate  (cytosol)
   Genes: HMPREF9594_RS04320 or WP_002519602.1

7. nicotinamidase, EC 3.5.1.19
   Water + Nicotinamide -> Nicotinate + Ammonium  (cytosol)
   Genes: HMPREF9594_RS02060 or WP_002515543.1

8. NAPRTase, EC 2.4.2.11
   proton + Nicotinate + 5-Phospho-alpha-D-ribose 1-diphosphate -> Nicotinate D-ribonucleotide + Diphosphate  (cytosol)
   Genes: HMPREF9594_RS04015 or WP_002516151.1

9. Nicotinate-Nucleotide Adenylyltransferase, EC 2.7.7.1, 2.7.7.18
   ATP + proton + Nicotinate D-ribonucleotide -> Deamino-NAD+ + Diphosphate  (cytosol)
   Genes: 765096.3.2178_4.peg

10. NAD synthase (nh3), EC 6.3.1.5, 6.3.5.1
   ATP + Deamino-NAD+ + Ammonium -> AMP + proton + Nicotinamide adenine dinucleotide + Diphosphate  (cytosol)
   Genes: 765096.3.67.peg

11. NAD Synthase (Glutamine-Hydrolysing), EC 6.3.5.1
   ATP + Deamino-NAD+ + L-glutamine + Water -> AMP + L-glutamate + proton + Nicotinamide adenine dinucleotide + Diphosphate  (cytosol)
   Genes: HMPREF9594_RS11170

12. Nicotinate-nucleotide dimethylbenzimidazole phosphoribosyltransferase, EC 2.4.2.21
   5,6-Dimethylbenzimidazole + Nicotinate D-ribonucleotide -> N1-(5-Phospho-alpha-D-ribosyl)-5,6-dimethylbenzimidazole + proton + Nicotinate  (cytosol)
   Genes: WP_002518760.1 or HMPREF9594_RS01860 or HMPREF9594_RS10425

13. nucleotide phosphatase, EC 2.4.2.1
   proton + Nicotinate + alpha-D-Ribose 1-phosphate <-> Nicotinate D-ribonucleoside + hydrogenphosphate  (cytosol)
   Genes: HMPREF9594_RS04320 or WP_002519602.1

14. Nicotinate D-Ribonucleotide Phosphohydrolase, EC 3.1.3.-, 3.1.3.5
   Water + Nicotinate D-ribonucleotide -> Nicotinate D-ribonucleoside + hydrogenphosphate  (cytosol)
   Genes: HMPREF9594_RS06060 or HMPREF9594_RS06065 or HMPREF9594_RS06070

15. Nicotinamide-D-Ribonucleotide Amidohydrolase, EC 3.5.1.42
   Water + NMN <-> Ammonium + Nicotinate D-ribonucleotide  (cytosol)
   Genes: WP_002517003.1

16. NAD(P) transhydrogenase (B-specific), EC 1.6.1.1
   Nicotinamide adenine dinucleotide + Nicotinamide adenine dinucleotide phosphate - reduced <-> Nicotinamide adenine dinucleotide - reduced + Nicotinamide adenine dinucleotide phosphate  (cytosol)
   Genes: HMPREF9594_RS00355 or HMPREF9594_RS00360

17. NAD(P) transhydrogenase, EC 1.6.1.1
   2 proton [extracellular space] + Nicotinamide adenine dinucleotide - reduced [cytosol] + Nicotinamide adenine dinucleotide phosphate [cytosol] -> 2 proton [cytosol] + Nicotinamide adenine dinucleotide [cytosol] + Nicotinamide adenine dinucleotide phosphate - reduced [cytosol]
   Genes: HMPREF9594_RS00355 and HMPREF9594_RS00360

Genes: HMPREF9594_RS03905, WP_002519392.1, WP_032496928.1, 765096.3.67.peg, HMPREF9594_RS11170, HMPREF9594_RS04015, WP_002516151.1, WP_002516532.1, HMPREF9594_RS04085, HMPREF9594_RS01360, HMPREF9594_RS05055, HMPREF9594_RS02060, WP_002515543.1, 765096.3.2178_4.peg, WP_002518760.1, HMPREF9594_RS01860, HMPREF9594_RS10425, HMPREF9594_RS04320, WP_002519602.1, HMPREF9594_RS06060, HMPREF9594_RS06065, HMPREF9594_RS06070, HMPREF9594_RS00355, HMPREF9594_RS00360, WP_002517003.1